Cardiolipin Biosynthesis CL(i-12:0/18:2(9Z,11Z)/i-20:0/i-13:0) (SMP0049381, PW050289)

Organism: Homo sapiens
Category: Disease

Description
Cardiolipin (CL) is an important component of the inner mitochondrial membrane where it constitutes about 20% of the total lipid composition. It is essential for the optimal function of numerous enzymes that are involved in mitochondrial energy metabolism. (Wikipedia) Cardiolipin biosynthesis occurs mainly in the mitochondria, but there also exists an alternative synthesis route for CDP-diacylglycerol that takes place in the endoplasmic reticulum. This second route may supplement this pathway. All membrane-localized enzymes are coloured dark green in the image. First, dihydroxyacetone phosphate (or glycerone phosphate) from glycolysis is used by the cytosolic enzyme glycerol-3-phosphate dehydrogenase [NAD(+)] to synthesize sn-glycerol 3-phosphate. Second, the mitochondrial outer membrane enzyme glycerol-3-phosphate acyltransferase esterifies an acyl-group to the sn-1 position of sn-glycerol 3-phosphate to form 1-acyl-sn-glycerol 3-phosphate (lysophosphatidic acid or LPA). Third, the enzyme 1-acyl-sn-glycerol-3-phosphate acyltransferase converts LPA into phosphatidic acid (PA or 1,2-diacyl-sn-glycerol 3-phosphate) by esterifying an acyl-group to the sn-2 position of the glycerol backbone. PA is then transferred to the inner mitochondrial membrane to continue cardiolipin synthesis. Fourth, magnesium-dependent phosphatidate cytidylyltransferase catalyzes the conversion of PA into CDP-diacylglycerol. Fifth, CDP-diacylglycerol--glycerol-3-phosphate 3-phosphatidyltransferase synthesizes phosphatidylglycerophosphate (PGP). Sixth, phosphatidylglycerophosphatase and protein-tyrosine phosphatase dephosphorylates PGP to form phosphatidylglycerol (PG). Last, cardiolipin synthase catalyzes the synthesis of cardiolipin by transferring a phosphatidyl group from a second CDP-diacylglycerol to PG. It requires a divalent metal cation cofactor. Newly synthesized cardiolipins undergo remodeling, a process carried out by the enzyme tafazzin. A mutated tafazzin gene disrupts this post-synthetic remodeling and causes Barth syndrome (BTHS), an X-linked human disease (PMID: 16973164). BTHS patients seem to lack acyl specificity and consequently, many potential cardiolipin species can exist (PMID: 16226238).

Reactions and transport
1. NADH + Dihydroxyacetone phosphate + Hydrogen Ion => NAD + Glycerol 3-phosphate; catalysed by Glycerol-3-phosphate dehydrogenase [NAD(+)], cytoplasmic (GPD1)
2. Isododecanoyl-CoA + Glycerol 3-phosphate => Coenzyme A + LPA(i-12:0/0:0); catalysed by Glycerol-3-phosphate acyltransferase 1, mitochondrial (GPAM)
3. LPA(i-12:0/0:0) + (9Z,11Z)-Octadecadienoyl-CoA => Coenzyme A + PA(i-12:0/18:2(9Z,11Z)); catalysed by 1-acyl-sn-glycerol-3-phosphate acyltransferase epsilon (AGPAT5)
4. Cytidine triphosphate + PA(i-12:0/18:2(9Z,11Z)) => CDP-DG(i-12:0/18:2(9Z,11Z)) + Pyrophosphate; catalysed by Phosphatidate cytidylyltransferase 2 (CDS2); EC 2.7.7.41
5. CDP-DG(i-12:0/18:2(9Z,11Z)) + Glycerol 3-phosphate => Cytidine monophosphate + PGP(i-12:0/18:2(9Z,11Z)); catalysed by CDP-diacylglycerol--glycerol-3-phosphate 3-phosphatidyltransferase, mitochondrial (PGS1); EC 2.7.8.5
6. PGP(i-12:0/18:2(9Z,11Z)) + Water => PG(i-12:0/18:2(9Z,11Z)) + Phosphate; catalysed by Phosphatidylglycerophosphatase and protein-tyrosine phosphatase 1 (PTPMT1)
7. CDP-DG(i-20:0/i-13:0) + PG(i-12:0/18:2(9Z,11Z)) => Cytidine monophosphate + CL(i-12:0/18:2(9Z,11Z)/i-20:0/i-13:0); catalysed by Cardiolipin synthase (CRLS1)

Linked pathways
Glycolysis via Dihydroxyacetone phosphate

Proteins
Phosphatidate cytidylyltransferase 2 (CDS2, O95674); Cardiolipin synthase (CRLS1, Q9UJA2); CDP-diacylglycerol--glycerol-3-phosphate 3-phosphatidyltransferase, mitochondrial (PGS1, Q32NB8); Glycerol-3-phosphate acyltransferase 1, mitochondrial (GPAM, Q9HCL2); Glycerol-3-phosphate dehydrogenase [NAD(+)], cytoplasmic (GPD1, P21695); Phosphatidylglycerophosphatase and protein-tyrosine phosphatase 1 (PTPMT1, Q8WUK0); 1-acyl-sn-glycerol-3-phosphate acyltransferase epsilon (AGPAT5, Q9NUQ2)

Metabolites
(9Z,11Z)-Octadecadienoyl-CoA; CDP-DG(i-12:0/18:2(9Z,11Z)); CDP-DG(i-20:0/i-13:0); CL(i-12:0/18:2(9Z,11Z)/i-20:0/i-13:0); Coenzyme A; Cytidine monophosphate; Cytidine triphosphate; Dihydroxyacetone phosphate; Glycerol 3-phosphate; Hydrogen Ion; Isododecanoyl-CoA; LPA(i-12:0/0:0); NAD; NADH; PA(i-12:0/18:2(9Z,11Z)); PG(i-12:0/18:2(9Z,11Z)); PGP(i-12:0/18:2(9Z,11Z)); Phosphate; Pyrophosphate; Water

References
PMID 16678169, PMID 21173190, PMID 22409430, PMID 18238778, PMID 16460752, PMID 24549054, PMID 7772607, PMID 14702039, PMID 17974005